ModelinRefCondition_dad_5 (SystemsBioinformatics/cbmpy): Photosynthesis
Organism: an organism or community that the file does not name
11 reactions.
The model file names no subsystems; reactions are grouped by the subsystem or pathway that their identifiers have in BiGG, VMH, KEGG or MetaCyc, so a group may be only a fragment of its pathway.

1. Mehler reaction (MEHLER), EC 1.6.3.2
   H+ + 0.5 O2 + NADPH => H2O + NADP+  (cytosol)

2. photosystem I (ferrocytochrome) (PSI_2)
   2 Ferrocytochrome c6 [thylakoid lumen] + 2 Oxidized ferredoxin [cytosol] + 2 Photon [cytosol] => 2 Ferricytochrome c6 [thylakoid lumen] + 2 Reduced ferredoxin [cytosol]

3. ferredoxin---NADP+ reductase (FNOR), EC 1.18.1.2
   H+ + NADP+ + 2 Reduced ferredoxin <=> NADPH + 2 Oxidized ferredoxin  (cytosol)

4. photosystem I (plastocyanin) (PSI)
   2 Plastocyanin(Cu+) [thylakoid lumen] + 2 Oxidized ferredoxin [cytosol] + 2 Photon [cytosol] => 2 Plastocyanin(Cu2+) [thylakoid lumen] + 2 Reduced ferredoxin [cytosol]

5. Cyclic Electron Flow (FQR)
   2 H+ [cytosol] + Plastoquinone [thylakoid lumen] + 2 Reduced ferredoxin [cytosol] => Plastoquinol [thylakoid lumen] + 2 Oxidized ferredoxin [cytosol]

6. cytochrome oxidase bd (plastocianine-8_ 2 protons) (lumen) (CYTBDu)
   Plastoquinol + 0.5 O2 => Plastoquinone + H2O  (thylakoid lumen)

7. photosystem II (PSII)
   2 H+ [cytosol] + Plastoquinone [thylakoid lumen] + H2O [thylakoid lumen] + 2 Photon [cytosol] => 2 H+ [thylakoid lumen] + Plastoquinol [thylakoid lumen] + 0.5 O2 [thylakoid lumen]

8. cytochrome b6/f complex (CBFCu)
   2 H+ [cytosol] + Plastoquinol [thylakoid lumen] + 2 Plastocyanin(Cu2+) [thylakoid lumen] => 4 H+ [thylakoid lumen] + Plastoquinone [thylakoid lumen] + 2 Plastocyanin(Cu+) [thylakoid lumen]

9. cytochrome c oxidase, synechocystis (2 protons) (CYO1b2_syn)
   4 H+ [cytosol] + 2 Plastocyanin(Cu+) [thylakoid lumen] + 0.5 O2 [thylakoid lumen] => 2 H+ [thylakoid lumen] + 2 Plastocyanin(Cu2+) [thylakoid lumen] + H2O [thylakoid lumen]

10. cytochrome b6/f complex (CBFC2)
   2 H+ [cytosol] + 2 Ferricytochrome c6 [thylakoid lumen] + Plastoquinol [thylakoid lumen] => 4 H+ [thylakoid lumen] + 2 Ferrocytochrome c6 [thylakoid lumen] + Plastoquinone [thylakoid lumen]

11. cytochrome c oxidase, synechocystis (2 protons) (CYO1b_syn)
   4 H+ [cytosol] + 2 Ferrocytochrome c6 [thylakoid lumen] + 0.5 O2 [thylakoid lumen] => 2 H+ [thylakoid lumen] + 2 Ferricytochrome c6 [thylakoid lumen] + H2O [thylakoid lumen]